Pathway: 2-Oxocarboxylic acid metabolism - Hymenobacter volaticus
KEGG pathway hvl01210
Organism: Hymenobacter volaticus (Prokaryotes > Bacteria > Bacteroidota > Hymenobacter)
Derived from the reference map by orthology, which does not show that the pathway is active here.
Class: Pathway map

2-Oxocarboxylic acids, also called 2-oxo acids and alpha-keto acids, are the most elementary set of metabolites that includes pyruvate (2-oxopropanoate), 2-oxobutanoate, oxaloacetate (2-oxosuccinate) and 2-oxoglutarate. This diagram illustrates the architecture of chain extension and modification reaction modules for 2-oxocarboxylic acids. The chain extension module RM001 is a tricarboxylic pathway where acetyl-CoA derived carbon is used to extend the chain length by one. The chain modification modules RM002 (including RM032) and RM033, together with a reductive amination step (RC00006 or RC00036), generate basic and branched-chain amino acids, respectively. The modification module RM030 is used in the biosynthesis of glucosinolates, a class of plant secondary metabolites, for conversion to oxime followed by addition of thio-glucose moiety. Furthermore, the chain extension from 2-oxoadipate to 2-oxosuberate is followed by coenzyme B biosynthesis in methonogenic archaea.

Valine/isoleucine biosynthesis, pyruvate => valine / 2-oxobutanoate => isoleucine (module M00019, complete in this genome)
Step 1: Pyruvate => (S)-2-Acetolactate. (S)-2-Acetolactate + CO2 <=> 2 Pyruvate (R00226, EC 2.2.1.6). Catalysed by acetolactate synthase I/II/III large subunit: ilvB (MUN86_05250); acetolactate synthase I/III small subunit: ilvN (MUN86_05255).
Step 2: (S)-2-Acetolactate <=> 3-Hydroxy-3-methyl-2-oxobutanoic acid (R05071, EC 1.1.1.86). Catalysed by ketol-acid reductoisomerase: ilvC (MUN86_05260).
Step 3: 3-Hydroxy-3-methyl-2-oxobutanoic acid => (R)-2,3-Dihydroxy-3-methylbutanoate. (R)-2,3-Dihydroxy-3-methylbutanoate + NADP+ <=> 3-Hydroxy-3-methyl-2-oxobutanoic acid + NADPH + H+ (R04440, EC 1.1.1.86). Catalysed by ketol-acid reductoisomerase: ilvC.
Alternative to steps 2-3: (S)-2-Acetolactate => (R)-2,3-Dihydroxy-3-methylbutanoate. (R)-2,3-Dihydroxy-3-methylbutanoate + NADP+ <=> (S)-2-Acetolactate + NADPH + H+ (R04439, EC 1.1.1.86). Catalysed by ketol-acid reductoisomerase: ilvC.
Step 4: (R)-2,3-Dihydroxy-3-methylbutanoate => 3-Methyl-2-oxobutanoic acid. (R)-2,3-Dihydroxy-3-methylbutanoate <=> 3-Methyl-2-oxobutanoic acid + H2O (R04441, EC 4.2.1.9). Catalysed by dihydroxy-acid dehydratase: ilvD (MUN86_05245).
Step 5: 3-Methyl-2-oxobutanoic acid <=> L-Valine. L-Valine + 2-Oxoglutarate <=> 3-Methyl-2-oxobutanoic acid + L-Glutamate (R01214, EC 2.6.1.42). Catalysed by branched-chain amino acid aminotransferase: MUN86_05240, MUN86_17300.
Step 6: New starting compound: 2-Oxobutanoate => (S)-2-Aceto-2-hydroxybutanoate. Pyruvate + 2-Oxobutanoate <=> (S)-2-Aceto-2-hydroxybutanoate + CO2 (R08648, EC 2.2.1.6). Catalysed by acetolactate synthase I/II/III large subunit: ilvB; acetolactate synthase I/III small subunit: ilvN.
Step 7: (S)-2-Aceto-2-hydroxybutanoate <=> (R)-3-Hydroxy-3-methyl-2-oxopentanoate (R05069, EC 1.1.1.86). Catalysed by ketol-acid reductoisomerase: ilvC.
Step 8: (R)-3-Hydroxy-3-methyl-2-oxopentanoate => (R)-2,3-Dihydroxy-3-methylpentanoate. (R)-2,3-Dihydroxy-3-methylpentanoate + NADP+ <=> (R)-3-Hydroxy-3-methyl-2-oxopentanoate + NADPH + H+ (R05068, EC 1.1.1.86). Catalysed by ketol-acid reductoisomerase: ilvC.
Step 9: (R)-2,3-Dihydroxy-3-methylpentanoate => (S)-3-Methyl-2-oxopentanoic acid. (R)-2,3-Dihydroxy-3-methylpentanoate <=> (S)-3-Methyl-2-oxopentanoic acid + H2O (R05070, EC 4.2.1.9). Catalysed by dihydroxy-acid dehydratase: ilvD.
Step 10: (S)-3-Methyl-2-oxopentanoic acid <=> L-Isoleucine. L-Isoleucine + 2-Oxoglutarate <=> (S)-3-Methyl-2-oxopentanoic acid + L-Glutamate (R02199, EC 2.6.1.42). Catalysed by branched-chain amino acid aminotransferase: MUN86_05240, MUN86_17300.

Citrate cycle, first carbon oxidation, oxaloacetate => 2-oxoglutarate (module M00010, complete in this genome)
Step 1: Oxaloacetate + Acetyl-CoA => Citrate. Citrate + CoA <=> Acetyl-CoA + H2O + Oxaloacetate (R00351, EC 2.3.3.1). Catalysed by citrate synthase: MUN86_10695.
Step 2: Citrate => Isocitrate. Citrate <=> cis-Aconitate + H2O (R01325, EC 4.2.1.3). Catalysed by aconitate hydratase: MUN86_06560. Then: Isocitrate <=> cis-Aconitate + H2O (R01900, EC 4.2.1.3). Catalysed by aconitate hydratase: MUN86_06560. Alternatively: Citrate <=> Isocitrate (R01324, EC 4.2.1.3). Catalysed by aconitate hydratase: MUN86_06560.
Step 3: Isocitrate => 2-Oxoglutarate. Isocitrate + NADP+ <=> Oxalosuccinate + NADPH + H+ (R01899, EC 1.1.1.42). Catalysed by isocitrate dehydrogenase: icd (MUN86_03460), MUN86_23585. Then: Oxalosuccinate <=> 2-Oxoglutarate + CO2 (R00268, EC 1.1.1.42). Catalysed by isocitrate dehydrogenase: icd, MUN86_23585. Alternatively: Isocitrate + NADP+ <=> 2-Oxoglutarate + CO2 + NADPH + H+ (R00267, EC 1.1.1.42). Catalysed by isocitrate dehydrogenase: icd, MUN86_23585. Alternatively: Isocitrate + NAD+ <=> 2-Oxoglutarate + CO2 + NADH + H+ (R00709, EC 1.1.1.41). Catalysed by isocitrate dehydrogenase (NAD+): MUN86_21740.

Leucine biosynthesis, 2-oxoisovalerate => 2-oxoisocaproate (module M00432, complete in this genome)
Step 1: 3-Methyl-2-oxobutanoic acid + Acetyl-CoA => alpha-Isopropylmalate. alpha-Isopropylmalate + CoA <=> Acetyl-CoA + 3-Methyl-2-oxobutanoic acid + H2O (R01213, EC 2.3.3.13). Catalysed by 2-isopropylmalate synthase: MUN86_05220.
Step 2: alpha-Isopropylmalate => (2R,3S)-3-Isopropylmalate. alpha-Isopropylmalate <=> 2-Isopropylmaleate + H2O (R03968, EC 4.2.1.33). Catalysed by 3-isopropylmalate/(R)-2-methylmalate dehydratase large subunit: leuC (MUN86_05225); 3-isopropylmalate/(R)-2-methylmalate dehydratase small subunit: leuD (MUN86_05230). Then: (2R,3S)-3-Isopropylmalate <=> 2-Isopropylmaleate + H2O (R04001, EC 4.2.1.33). Catalysed by 3-isopropylmalate/(R)-2-methylmalate dehydratase large subunit: leuC; 3-isopropylmalate/(R)-2-methylmalate dehydratase small subunit: leuD.
Step 3: (2R,3S)-3-Isopropylmalate => 4-Methyl-2-oxopentanoate. (2R,3S)-3-Isopropylmalate + NAD+ <=> (2S)-2-Isopropyl-3-oxosuccinate + NADH + H+ (R04426, EC 1.1.1.85). Catalysed by 3-isopropylmalate dehydrogenase: leuB (MUN86_05235). Then: 4-Methyl-2-oxopentanoate + CO2 <=> (2S)-2-Isopropyl-3-oxosuccinate (R01652). Non-enzymatic.

Ornithine biosynthesis, glutamate => ornithine (module M00028, partly present)
Step 1: L-Glutamate => N-Acetyl-L-glutamate. Reaction R00259. No gene is listed for this step.
Step 2: N-Acetyl-L-glutamate => N-Acetyl-L-glutamate 5-phosphate. ATP + N-Acetyl-L-glutamate <=> ADP + N-Acetyl-L-glutamate 5-phosphate (R02649, EC 2.7.2.8). Catalysed by acetylglutamate kinase: argB (MUN86_06000).
Step 3: N-Acetyl-L-glutamate 5-phosphate => N-Acetyl-L-glutamate 5-semialdehyde. N-Acetyl-L-glutamate 5-semialdehyde + Orthophosphate + NADP+ <=> N-Acetyl-L-glutamate 5-phosphate + NADPH + H+ (R03443, EC 1.2.1.38). Catalysed by N-acetyl-gamma-glutamyl-phosphate reductase: argC (MUN86_06015).
Step 4: N-Acetyl-L-glutamate 5-semialdehyde => N-Acetylornithine. N-Acetylornithine + 2-Oxoglutarate <=> N-Acetyl-L-glutamate 5-semialdehyde + L-Glutamate (R02283, EC 2.6.1.11). Catalysed by acetylornithine/N-succinyldiaminopimelate aminotransferase: MUN86_06025, MUN86_13985.
Step 5: N-Acetylornithine => L-Ornithine. N-Acetylornithine + H2O <=> Acetate + L-Ornithine (R00669, EC 3.5.1.16). Catalysed by acetylornithine deacetylase: MUN86_05995.

Isoleucine biosynthesis, pyruvate => 2-oxobutanoate (module M00535, partly present)
Step 1: Pyruvate => (R)-2-Methylmalate. Reaction R07399. No gene is listed for this step.
Step 2: (R)-2-Methylmalate => 2-Methylmaleate. (R)-2-Methylmalate <=> 2-Methylmaleate + H2O (R03896, EC 4.2.1.35). Catalysed by 3-isopropylmalate/(R)-2-methylmalate dehydratase large subunit: leuC; 3-isopropylmalate/(R)-2-methylmalate dehydratase small subunit: leuD.
Step 3: 2-Methylmaleate => D-erythro-3-Methylmalate. 2-Methylmaleate + H2O <=> D-erythro-3-Methylmalate (R03898, EC 4.2.1.35). Catalysed by 3-isopropylmalate/(R)-2-methylmalate dehydratase large subunit: leuC; 3-isopropylmalate/(R)-2-methylmalate dehydratase small subunit: leuD.
Step 4: D-erythro-3-Methylmalate => 2-Oxobutanoate. 2-Oxobutanoate + CO2 + NADH + H+ <=> D-erythro-3-Methylmalate + NAD+ (R00994, EC 1.1.1.85). Catalysed by 3-isopropylmalate dehydrogenase: leuB.

Further reactions
L-Aspartate => 4-Phospho-L-aspartate. ATP + L-Aspartate <=> ADP + 4-Phospho-L-aspartate (R00480, EC 2.7.2.4). Catalysed by aspartate kinase: MUN86_05815, MUN86_07215.
4-Phospho-L-aspartate => L-Aspartate 4-semialdehyde. L-Aspartate 4-semialdehyde + Orthophosphate + NADP+ <=> 4-Phospho-L-aspartate + NADPH + H+ (R02291, EC 1.2.1.11). Catalysed by aspartate-semialdehyde dehydrogenase: MUN86_20015.
Links 2-Oxoglutarate + L-Phenylalanine and L-Glutamate + Phenylpyruvate. L-Phenylalanine + 2-Oxoglutarate <=> Phenylpyruvate + L-Glutamate (R00694, EC 2.6.1.1). Catalysed by aspartate aminotransferase: MUN86_03430, MUN86_05825, MUN86_10065, MUN86_15365.
Links 2-Oxoglutarate + L-Tyrosine and L-Glutamate + 3-(4-Hydroxyphenyl)pyruvate. L-Tyrosine + 2-Oxoglutarate <=> 3-(4-Hydroxyphenyl)pyruvate + L-Glutamate (R00734, EC 2.6.1.1). Catalysed by aspartate aminotransferase: MUN86_03430, MUN86_05825, MUN86_10065, MUN86_15365.
2-Oxoglutarate => Succinyl-CoA. 2-Oxoglutarate + CoA + NAD+ <=> Succinyl-CoA + CO2 + NADH + H+ (R08549, EC 1.2.1.105). Catalysed by dihydrolipoyl dehydrogenase: lpdA (MUN86_00980), lpdA (MUN86_05975); 2-oxoglutarate dehydrogenase E2 component (dihydrolipoamide succinyltransferase): odhB (MUN86_00925), MUN86_08025.
2-Oxoadipate => Glutaryl-CoA. 2-Oxoadipate + CoA + NAD+ <=> Glutaryl-CoA + CO2 + NADH + H+ (R01933, EC 1.2.1.-). Catalysed by dihydrolipoyl dehydrogenase: lpdA; 2-oxoglutarate dehydrogenase E2 component (dihydrolipoamide succinyltransferase): odhB, MUN86_08025.
Pyruvate => Acetyl-CoA. Pyruvate + CoA + NAD+ <=> Acetyl-CoA + CO2 + NADH + H+ (R00209, EC 1.2.1.104). Catalysed by pyruvate dehydrogenase E1 component subunit alpha: pdhA (MUN86_22980); pyruvate dehydrogenase E1 component subunit beta: MUN86_09190; dihydrolipoyl dehydrogenase: lpdA; pyruvate dehydrogenase E2 component (dihydrolipoyllysine-residue acetyltransferase): MUN86_15720.
3-Methyl-2-oxobutanoic acid => 2-Methylpropanoyl-CoA. 3-Methyl-2-oxobutanoic acid + CoA + NAD+ <=> 2-Methylpropanoyl-CoA + CO2 + NADH + H+ (R01210, EC 1.2.1.25). Catalysed by 2-oxoisovalerate dehydrogenase E1 component subunit alpha: MUN86_12040; 2-oxoisovalerate dehydrogenase E1 component subunit beta: MUN86_12035; dihydrolipoyl dehydrogenase: lpdA; 2-oxoisovalerate dehydrogenase E1 component: MUN86_00805.
2-Oxobutanoate <=> (S)-2-Aminobutanoate. (S)-2-Aminobutanoate + 2-Oxoglutarate <=> 2-Oxobutanoate + L-Glutamate (R10991, EC 2.6.1.42). Catalysed by branched-chain amino acid aminotransferase: MUN86_05240, MUN86_17300.
(S)-3-Methyl-2-oxopentanoic acid => (S)-2-Methylbutanoyl-CoA. (S)-3-Methyl-2-oxopentanoic acid + CoA + NAD+ <=> (S)-2-Methylbutanoyl-CoA + CO2 + NADH + H+ (R03171, EC 1.2.1.25). Catalysed by 2-oxoisovalerate dehydrogenase E1 component subunit alpha: MUN86_12040; 2-oxoisovalerate dehydrogenase E1 component subunit beta: MUN86_12035; dihydrolipoyl dehydrogenase: lpdA; 2-oxoisovalerate dehydrogenase E1 component: MUN86_00805.
Oxaloacetate <=> L-Aspartate. L-Aspartate + 2-Oxoglutarate <=> Oxaloacetate + L-Glutamate (R00355, EC 2.6.1.1). Catalysed by aspartate aminotransferase: MUN86_03430, MUN86_05825, MUN86_10065, MUN86_15365.
alpha-Isopropylmalate => (2R,3S)-3-Isopropylmalate. (2R,3S)-3-Isopropylmalate <=> alpha-Isopropylmalate (R10170, EC 4.2.1.33). Catalysed by 3-isopropylmalate/(R)-2-methylmalate dehydratase large subunit: leuC; 3-isopropylmalate/(R)-2-methylmalate dehydratase small subunit: leuD.
(2R,3S)-3-Isopropylmalate => 4-Methyl-2-oxopentanoate. (2R,3S)-3-Isopropylmalate + NAD+ <=> 4-Methyl-2-oxopentanoate + CO2 + NADH + H+ (R10052, EC 1.1.1.85). Catalysed by 3-isopropylmalate dehydrogenase: leuB.
4-Methyl-2-oxopentanoate <=> L-Leucine. L-Leucine + 2-Oxoglutarate <=> 4-Methyl-2-oxopentanoate + L-Glutamate (R01090, EC 2.6.1.42). Catalysed by branched-chain amino acid aminotransferase: MUN86_05240, MUN86_17300.
4-Methyl-2-oxopentanoate => 3-Methylbutanoyl-CoA. 4-Methyl-2-oxopentanoate + CoA + NAD+ <=> 3-Methylbutanoyl-CoA + CO2 + NADH + H+ (R01651, EC 1.2.1.25). Catalysed by 2-oxoisovalerate dehydrogenase E1 component subunit alpha: MUN86_12040; 2-oxoisovalerate dehydrogenase E1 component subunit beta: MUN86_12035; dihydrolipoyl dehydrogenase: lpdA; 2-oxoisovalerate dehydrogenase E1 component: MUN86_00805.
2-(2'-Methylthio)ethylmalic acid <=> 3-(2'-Methylthio)ethylmalic acid (R08620, EC 4.2.1.170). Catalysed by 3-isopropylmalate/(R)-2-methylmalate dehydratase large subunit: leuC.
Links 2-Oxo-5-methylthiopentanoic acid and Homomethionine. 2-Oxo-5-methylthiopentanoic acid + L-Amino acid <=> Homomethionine + 2-Oxo acid (R08622, EC 2.6.1.-). Catalysed by branched-chain amino acid aminotransferase: MUN86_05240, MUN86_17300.
2-(3'-Methylthio)propylmalic acid <=> 3-(3'-Methylthio)propylmalic acid (R08624, EC 4.2.1.170). Catalysed by 3-isopropylmalate/(R)-2-methylmalate dehydratase large subunit: leuC.
Links 2-Oxo-6-methylthiohexanoic acid and Dihomomethionine. 2-Oxo-6-methylthiohexanoic acid + L-Amino acid <=> Dihomomethionine + 2-Oxo acid (R08626, EC 2.6.1.-). Catalysed by branched-chain amino acid aminotransferase: MUN86_05240, MUN86_17300.
2-(4'-Methylthio)butylmalic acid <=> 3-(4'-Methylthio)butylmalic acid (R08628, EC 4.2.1.170). Catalysed by 3-isopropylmalate/(R)-2-methylmalate dehydratase large subunit: leuC.
2-(5'-Methylthio)pentylmalic acid <=> 3-(5'-Methylthio)pentylmalic acid (R08634, EC 4.2.1.170). Catalysed by 3-isopropylmalate/(R)-2-methylmalate dehydratase large subunit: leuC.
2-(6'-Methylthio)hexylmalic acid <=> 3-(6'-Methylthio)hexylmalic acid (R08641, EC 4.2.1.170). Catalysed by 3-isopropylmalate/(R)-2-methylmalate dehydratase large subunit: leuC.
2-(7'-Methylthio)heptylmalic acid <=> 3-(7'-Methylthio)heptylmalic acid (R08645, EC 4.2.1.170). Catalysed by 3-isopropylmalate/(R)-2-methylmalate dehydratase large subunit: leuC.

Modules complete in this genome
Valine/isoleucine biosynthesis, pyruvate => valine / 2-oxobutanoate => isoleucine (M00019)
Citrate cycle, first carbon oxidation, oxaloacetate => 2-oxoglutarate (M00010)
Leucine biosynthesis, 2-oxoisovalerate => 2-oxoisocaproate (M00432)
Pyruvate oxidation, pyruvate => acetyl-CoA (M00307)

Related pathways
Citrate cycle (TCA cycle); Arginine biosynthesis; Alanine, aspartate and glutamate metabolism; Glycine, serine and threonine metabolism; Cysteine and methionine metabolism; Valine, leucine and isoleucine biosynthesis; Lysine biosynthesis; Lysine degradation; Pyruvate metabolism; Propanoate metabolism; Methane metabolism
